beta-Lactam resistance - Vibrio cholerae O1 El Tor MS6
KEGG pathway vcs01501
Organism: Vibrio cholerae O1 El Tor MS6 (Prokaryotes > Bacteria > other Gammaproteobacteria > Vibrio)
Derived from the reference map by orthology, which does not show that the pathway is active here.
Class: Human Diseases > Drug resistance: antimicrobial

[Interactions and regulation (reference wiring, genes placed by orthology)]
  MS6_0451 [ompU] activates beta-Lactam antibiotics.
  beta-Lactam antibiotics inhibits MS6_2356 [mrcA], MS6_0746 [mrdA], MS6_2139 [ftsI] and the complex of MS6_0035 [acrB]/MS6_0713 [acrB]/MS6_A0688 [acrB] + MS6_0036 [acrA]/MS6_0712 [acrA]/MS6_A0689 [acrA] + MS6_1349 [tolC] group (MS6_1349 [tolC], MS6_1388 [tolC], MS6_2167 [tolC], MS6_1181 [oprM]).
  beta-Lactam antibiotics indirectly activates MS6_2044 [ampG] and MS6_0882 [oppA] group (MS6_0882 [oppA], MS6_0883 [oppB], MS6_0884 [oppC], MS6_0885 [oppD], MS6_A1009 [oppF], MS6_0886 [oppF]).
  MS6_0882 [oppA] group indirectly activates MS6_0512 [nagZ].
  MS6_2044 [ampG] indirectly activates MS6_0512 [nagZ].
  MS6_0037 [acrR] represses expression of MS6_0036 [acrA]/MS6_0712 [acrA]/MS6_A0689 [acrA], MS6_0035 [acrB]/MS6_0713 [acrB]/MS6_A0688 [acrB] and MS6_1181 [oprM].

[Genes]
  MS6_0451: outer membrane protein OmpU [K08720]
  MS6_2044: AmpG permease [K08218]
  MS6_0512: beta N-acetyl-glucosaminidase [K01207; EC 3.2.1.52]
  MS6_0882: oligopeptide ABC transporter, periplasmic oligopeptide-binding protein OppA [K15580]
  MS6_0883: oligopeptide transport system permease protein OppB [K15581]
  MS6_0884: oligopeptide transport system permease protein OppC [K15582]
  MS6_0885: oligopeptide transport ATP-binding protein OppD [K15583]
  MS6_A1009: ABC transporter, ATP-binding protein [K10823]
  MS6_0886: oligopeptide transport ATP-binding protein OppF [K10823]
  MS6_0037: transcriptional regulator, TetR family [K18136]
  MS6_0036: hypothetical protein [K03585]
  MS6_0712: hypothetical protein [K03585]
  MS6_A0689: membrane-fusion protein [K03585]
  MS6_0035: hypothetical protein [K18138]
  MS6_0713: RND multidrug efflux transporter [K18138]
  MS6_A0688: acriflavin resistance protein [K18138]
  MS6_1181: outer membrane component of tripartite multidrug resistance system [K18139]
  MS6_1349: type I secretion outer membrane protein, TolC precursor [K12340]
  MS6_1388: outer membrane protein [K12340]
  MS6_2167: type I secretion outer membrane protein, TolC precursor [K12340]
  MS6_2356: multimodular transpeptidase-transglycosylase [K05366; EC 2.4.99.28, 3.4.16.4]
  MS6_0746: penicillin-binding protein 2 [K05515; EC 3.4.16.4]
  MS6_2139: cell division protein FtsI [K03587; EC 3.4.16.4]
